KBase model GCF_000831005.1: Glyoxylate and dicarboxylate metabolism
Organism: Marinobacter salarius
12 reactions and 14 genes.
The model file names no subsystems; reactions are grouped by the subsystem or pathway that their identifiers have in BiGG, VMH, KEGG or MetaCyc, so a group may be only a fragment of its pathway.

- NAD + Glycerate <-> NADH + H+ + Tartronate semialdehyde in the cytosol. (R)-Glycerate:NAD+ oxidoreductase (EC 1.1.1.60), encoded by AU15_RS05835 and AU15_RS06760.
- NADP + Glycerate <-> NADPH + H+ + Tartronate semialdehyde in the cytosol. (R)-Glycerate:NADP+ oxidoreductase (EC 1.1.1.60), encoded by AU15_RS05835 and AU15_RS06760.
- H2O + NAD + Glyoxalate <-> NADH + 2 H+ + Oxalate in the cytosol. aldehyde dehydrogenase (glyoxylate, NAD), encoded by AU15_RS18235 and AU15_RS04755 and AU15_RS21375 and AU15_RS01890 and AU15_RS09375.
- 2 H2O2 -> 2 H2O + O2 in the cytosol. hydrogen-peroxide:hydrogen-peroxide oxidoreductase (EC 1.11.1.21, 1.11.1.6), encoded by AU15_RS06250.
- NAD + Tartrate <-> NADH + H+ + Oxaloglycolate in the cytosol. tartrate dehydrogenase (EC 1.1.1.93), encoded by AU15_RS16170.
- NAD + meso-Tartrate <-> NADH + H+ + Oxaloglycolate in the cytosol. meso-Tartaric acid:NAD+ oxidoreductase (EC 1.1.1.93), encoded by AU15_RS16170.
- H2O + 10-Formyltetrahydrofolate -> Formate + H+ + Tetrahydrofolate in the cytosol. 10-Formyltetrahydrofolate amidohydrolase (EC 3.5.1.10), encoded by AU15_RS06045.
- NAD + Formate -> NADH + CO2 in the cytosol. Formate:NAD+ oxidoreductase (EC 1.17.1.9, 1.2.1.2), encoded by AU15_RS04540 and AU15_RS02665.
- 2 L-Glutamate + 2 Oxidizedferredoxin <-> 2-Oxoglutarate + L-Glutamine + 2 H+ + 2 Reducedferredoxin in the cytosol. L-Glutamate:ferredoxin oxidoreductase (transaminating) (EC 1.4.7.1), encoded by AU15_RS14440.
- H2O + 2-Phosphoglycolate -> Phosphate + Glycolate in the cytosol. 2-Phosphoglycolate phosphohydrolase (EC 3.1.3.18), encoded by AU15_RS02185.
- NADH + CO2 + NH3 + 5-10-Methylenetetrahydrofolate -> NAD + Glycine + Tetrahydrofolate in the cytosol. glycine synthase (EC 1.4.4.2, 1.8.1.4, 2.1.2.10), no gene assigned.
- H2O + NAD + Glycolaldehyde -> NADH + 2 H+ + Glycolate in the cytosol. glycolaldehyde:NAD+ oxidoreductase (EC 1.2.1.21), no gene assigned.

Genes: AU15_RS05835, AU15_RS06760, AU15_RS18235, AU15_RS04755, AU15_RS21375, AU15_RS01890, AU15_RS09375, AU15_RS06250, AU15_RS16170, AU15_RS06045, AU15_RS14440, AU15_RS04540, AU15_RS02665, AU15_RS02185